A KEGG organism pathway
Organism: Salipiger profundus (Prokaryotes > Bacteria > Alphaproteobacteria > Salipiger) (part 1 of 2)
Genes are placed on KEGG's reference pathway by orthology. The organism may not use every step.

Reaction sequence 1
1) Acetyl-CoA <=> Acetoacetyl-CoA. 2 Acetyl-CoA <=> CoA + Acetoacetyl-CoA (R00238, EC 2.3.1.9). Catalysed by acetyl-CoA C-acetyltransferase: Ga0080559_TMP1277, Ga0080559_TMP2361, Ga0080559_TMP3179, Ga0080559_TMP3453, Ga0080559_TMP3603, Ga0080559_TMP4182, Ga0080559_TMP4205.
2) Acetoacetyl-CoA <=> (R)-3-Hydroxybutanoyl-CoA. (R)-3-Hydroxybutanoyl-CoA + NADP+ <=> Acetoacetyl-CoA + NADPH + H+ (R01977, EC 1.1.1.36). Catalysed by acetoacetyl-CoA reductase: Ga0080559_TMP2359.
3) (R)-3-Hydroxybutanoyl-CoA <=> Crotonoyl-CoA. (R)-3-Hydroxybutanoyl-CoA <=> Crotonoyl-CoA + H2O (R03027, EC 4.2.1.55). Catalysed by 3-hydroxybutyryl-CoA dehydratase: Ga0080559_TMP3160.
4) Crotonoyl-CoA <=> (2S)-Ethylmalonyl-CoA. (2S)-Ethylmalonyl-CoA + NADP+ <=> Crotonoyl-CoA + CO2 + NADPH + H+ (R09291, EC 1.3.1.85). Catalysed by crotonyl-CoA carboxylase/reductase: Ga0080559_TMP1106.
5) (2S)-Ethylmalonyl-CoA <=> (2R)-Ethylmalonyl-CoA (R09979, EC 5.1.99.1). Catalysed by methylmalonyl-CoA/ethylmalonyl-CoA epimerase: Ga0080559_TMP2072.
6) (2R)-Ethylmalonyl-CoA <=> (2S)-Methylsuccinyl-CoA (R09292, EC 5.4.99.63). Catalysed by ethylmalonyl-CoA mutase: Ga0080559_TMP1108.
7) (2S)-Methylsuccinyl-CoA <=> 2-Methylfumaryl-CoA. (2S)-Methylsuccinyl-CoA + Electron-transferring flavoprotein <=> 2-Methylfumaryl-CoA + Reduced electron-transferring flavoprotein (R09293, EC 1.3.8.12). Catalysed by (2S)-methylsuccinyl-CoA dehydrogenase: Ga0080559_TMP1223.
8) 2-Methylfumaryl-CoA <=> L-erythro-3-Methylmalyl-CoA. L-erythro-3-Methylmalyl-CoA <=> 2-Methylfumaryl-CoA + H2O (R05076, EC 4.2.1.148). Catalysed by 2-methylfumaryl-CoA hydratase: Ga0080559_TMP1133.
9) L-erythro-3-Methylmalyl-CoA <=> Propanoyl-CoA + Glyoxylate. Propanoyl-CoA + Glyoxylate <=> L-erythro-3-Methylmalyl-CoA (R00934, EC 4.1.3.24). Catalysed by malyl-CoA/(S)-citramalyl-CoA lyase: Ga0080559_TMP1541.
10) Glyoxylate <=> L-Malyl-CoA. L-Malyl-CoA <=> Acetyl-CoA + Glyoxylate (R00473, EC 4.1.3.24). Catalysed by malyl-CoA/(S)-citramalyl-CoA lyase: Ga0080559_TMP1541.
11) L-Malyl-CoA <=> (S)-Malate. L-Malyl-CoA + H2O <=> (S)-Malate + CoA (R10612, EC 3.1.2.30). Catalysed by (3S)-malyl-CoA thioesterase: Ga0080559_TMP1136.
12) From the product of step 9: Propanoyl-CoA <=> (S)-Methylmalonyl-CoA. ATP + Propanoyl-CoA + HCO3- <=> ADP + Orthophosphate + (S)-Methylmalonyl-CoA (R01859, EC 6.4.1.3). Catalysed by propionyl-CoA carboxylase alpha subunit: Ga0080559_TMP703; propionyl-CoA carboxylase beta subunit: Ga0080559_TMP710.
13) (S)-Methylmalonyl-CoA <=> (R)-Methylmalonyl-CoA. (R)-Methylmalonyl-CoA <=> (S)-Methylmalonyl-CoA (R02765, EC 5.1.99.1). Catalysed by methylmalonyl-CoA/ethylmalonyl-CoA epimerase: Ga0080559_TMP2072.
14) (R)-Methylmalonyl-CoA <=> Succinyl-CoA (R00833, EC 5.4.99.2). Catalysed by methylmalonyl-CoA mutase: Ga0080559_TMP698.

Reaction sequence 2
1) CO2 + D-Ribulose 1,5-bisphosphate <=> 3-Phospho-D-glycerate. D-Ribulose 1,5-bisphosphate + CO2 + H2O <=> 2 3-Phospho-D-glycerate (R00024, EC 4.1.1.39). Catalysed by ribulose-bisphosphate carboxylase large chain: Ga0080559_TMP3009; ribulose-bisphosphate carboxylase small chain: Ga0080559_TMP3008.
2) 3-Phospho-D-glycerate <=> 3-Phospho-D-glyceroyl phosphate. ATP + 3-Phospho-D-glycerate <=> ADP + 3-Phospho-D-glyceroyl phosphate (R01512, EC 2.7.2.3). Catalysed by phosphoglycerate kinase: Ga0080559_TMP3011, Ga0080559_TMP4445.
3) 3-Phospho-D-glyceroyl phosphate <=> D-Glyceraldehyde 3-phosphate. D-Glyceraldehyde 3-phosphate + Orthophosphate + NAD+ <=> 3-Phospho-D-glyceroyl phosphate + NADH + H+ (R01061, EC 1.2.1.12). Catalysed by glyceraldehyde 3-phosphate dehydrogenase (phosphorylating): Ga0080559_TMP3012, Ga0080559_TMP3771, Ga0080559_TMP3982.
4) D-Glyceraldehyde 3-phosphate <=> Glycerone phosphate (R01015, EC 5.3.1.1). Catalysed by triosephosphate isomerase (TIM): Ga0080559_TMP4409.
5) D-Glyceraldehyde 3-phosphate + Glycerone phosphate <=> D-Fructose 1,6-bisphosphate. D-Fructose 1,6-bisphosphate <=> Glycerone phosphate + D-Glyceraldehyde 3-phosphate (R01068, EC 4.1.2.13). Catalysed by fructose-bisphosphate aldolase, class I: Ga0080559_TMP3541; fructose-bisphosphate aldolase, class II: Ga0080559_TMP2165, Ga0080559_TMP3010.
6) D-Fructose 1,6-bisphosphate <=> D-Fructose 6-phosphate. D-Fructose 1,6-bisphosphate + H2O <=> D-Fructose 6-phosphate + Orthophosphate (R00762, EC 3.1.3.11). Catalysed by fructose-1,6-bisphosphatase I: Ga0080559_TMP2166, Ga0080559_TMP3015; fructose-1,6-bisphosphatase II / sedoheptulose-1,7-bisphosphatase: Ga0080559_TMP3062.
7) D-Fructose 6-phosphate + D-Glyceraldehyde 3-phosphate <=> D-Erythrose 4-phosphate + D-Xylulose 5-phosphate (R01067, EC 2.2.1.1). Catalysed by transketolase: Ga0080559_TMP2169, Ga0080559_TMP3013, Ga0080559_TMP322, Ga0080559_TMP323, Ga0080559_TMP3984.
8) D-Erythrose 4-phosphate + Glycerone phosphate <=> Sedoheptulose 1,7-bisphosphate. Sedoheptulose 1,7-bisphosphate <=> Glycerone phosphate + D-Erythrose 4-phosphate (R01829, EC 4.1.2.13). Catalysed by fructose-bisphosphate aldolase, class I: Ga0080559_TMP3541; fructose-bisphosphate aldolase, class II: Ga0080559_TMP2165, Ga0080559_TMP3010.
9) From the product of step 7: D-Erythrose 4-phosphate + D-Fructose 6-phosphate <=> Sedoheptulose 7-phosphate + D-Glyceraldehyde 3-phosphate. Sedoheptulose 7-phosphate + D-Glyceraldehyde 3-phosphate <=> D-Erythrose 4-phosphate + D-Fructose 6-phosphate (R08575, EC 2.2.1.2). Catalysed by transaldolase: Ga0080559_TMP1417, Ga0080559_TMP391.
10) From the product of step 8: Sedoheptulose 1,7-bisphosphate <=> Sedoheptulose 7-phosphate. Sedoheptulose 1,7-bisphosphate + H2O <=> Sedoheptulose 7-phosphate + Orthophosphate (R01845, EC 3.1.3.11, 3.1.3.37). Catalysed by fructose-1,6-bisphosphatase II / sedoheptulose-1,7-bisphosphatase: Ga0080559_TMP3062.
11) Sedoheptulose 7-phosphate + D-Glyceraldehyde 3-phosphate <=> D-Ribose 5-phosphate + D-Xylulose 5-phosphate (R01641, EC 2.2.1.1). Catalysed by transketolase: Ga0080559_TMP2169, Ga0080559_TMP3013, Ga0080559_TMP322, Ga0080559_TMP323, Ga0080559_TMP3984.
12) D-Ribose 5-phosphate <=> D-Ribulose 5-phosphate (R01056, EC 5.3.1.6). Catalysed by ribose 5-phosphate isomerase A: Ga0080559_TMP601.
13) From the product of step 11: D-Xylulose 5-phosphate <=> D-Ribulose 5-phosphate. D-Ribulose 5-phosphate <=> D-Xylulose 5-phosphate (R01529, EC 5.1.3.1). Catalysed by ribulose-phosphate 3-epimerase: Ga0080559_TMP3006.
14) D-Ribulose 5-phosphate <=> D-Ribulose 1,5-bisphosphate. ATP + D-Ribulose 5-phosphate <=> ADP + D-Ribulose 1,5-bisphosphate (R01523, EC 2.7.1.19). Catalysed by phosphoribulokinase: Ga0080559_TMP3014.

Reaction sequence 3
1) beta-D-Glucose 6-phosphate <=> D-Glucono-1,5-lactone 6-phosphate. beta-D-Glucose 6-phosphate + NADP+ <=> D-Glucono-1,5-lactone 6-phosphate + NADPH + H+ (R02736, EC 1.1.1.363, 1.1.1.49). Catalysed by glucose-6-phosphate 1-dehydrogenase: Ga0080559_TMP4263. Alternatively: beta-D-Glucose 6-phosphate + NAD+ <=> D-Glucono-1,5-lactone 6-phosphate + NADH + H+ (R10907, EC 1.1.1.363). Catalysed by glucose-6-phosphate 1-dehydrogenase: Ga0080559_TMP4263.
2) D-Glucono-1,5-lactone 6-phosphate <=> 6-Phospho-D-gluconate. D-Glucono-1,5-lactone 6-phosphate + H2O <=> 6-Phospho-D-gluconate (R02035, EC 3.1.1.31). Catalysed by 6-phosphogluconolactonase: Ga0080559_TMP4262.
3) 6-Phospho-D-gluconate <=> D-Ribulose 5-phosphate. 6-Phospho-D-gluconate + NADP+ <=> D-Ribulose 5-phosphate + CO2 + NADPH + H+ (R01528, EC 1.1.1.44). Catalysed by 6-phosphogluconate dehydrogenase: Ga0080559_TMP2924. Alternatively: 6-Phospho-D-gluconate + NAD+ <=> D-Ribulose 5-phosphate + CO2 + NADH + H+ (R10221, EC 1.1.1.343). Catalysed by 6-phosphogluconate dehydrogenase: Ga0080559_TMP2924.
4) D-Ribulose 5-phosphate <=> D-Xylulose 5-phosphate. Reaction R01529 (Ga0080559_TMP3006), as in step 13 of reaction sequence 2.
5) From the product of step 3: D-Ribulose 5-phosphate <=> D-Ribose 5-phosphate. Reaction R01056 (Ga0080559_TMP601), as in step 12 of reaction sequence 2.
6) D-Ribose 5-phosphate + D-Xylulose 5-phosphate <=> Sedoheptulose 7-phosphate + D-Glyceraldehyde 3-phosphate. Reaction R01641 (Ga0080559_TMP2169, Ga0080559_TMP3013, Ga0080559_TMP322, Ga0080559_TMP323, Ga0080559_TMP3984), as in step 11 of reaction sequence 2.
7) Sedoheptulose 7-phosphate + D-Glyceraldehyde 3-phosphate <=> D-Erythrose 4-phosphate + D-Fructose 6-phosphate. Reaction R08575 (Ga0080559_TMP1417, Ga0080559_TMP391), as in step 9 of reaction sequence 2.
8) D-Erythrose 4-phosphate + D-Xylulose 5-phosphate <=> D-Fructose 6-phosphate + D-Glyceraldehyde 3-phosphate. Reaction R01067 (Ga0080559_TMP2169, Ga0080559_TMP3013, Ga0080559_TMP322, Ga0080559_TMP323, Ga0080559_TMP3984), as in step 7 of reaction sequence 2.
9) D-Fructose 6-phosphate <=> alpha-D-Glucose 6-phosphate. alpha-D-Glucose 6-phosphate <=> D-Fructose 6-phosphate (R13199, EC 5.3.1.9). Catalysed by glucose-6-phosphate isomerase: Ga0080559_TMP4261.
10) alpha-D-Glucose 6-phosphate <=> beta-D-Glucose 6-phosphate (R02739, EC 5.3.1.9). Catalysed by glucose-6-phosphate isomerase: Ga0080559_TMP4261.

Reaction sequence 4
1) L-Aspartate <=> 4-Phospho-L-aspartate. ATP + L-Aspartate <=> ADP + 4-Phospho-L-aspartate (R00480, EC 2.7.2.4). Catalysed by aspartate kinase: Ga0080559_TMP3219, Ga0080559_TMP4871.
2) 4-Phospho-L-aspartate <=> L-Aspartate 4-semialdehyde. L-Aspartate 4-semialdehyde + Orthophosphate + NADP+ <=> 4-Phospho-L-aspartate + NADPH + H+ (R02291, EC 1.2.1.11). Catalysed by aspartate-semialdehyde dehydrogenase: Ga0080559_TMP2061.
3) L-Aspartate 4-semialdehyde <=> L-2,4-Diaminobutanoate. L-Glutamate + L-Aspartate 4-semialdehyde <=> 2-Oxoglutarate + L-2,4-Diaminobutanoate (R06977, EC 2.6.1.76). Catalysed by diaminobutyrate-2-oxoglutarate transaminase: Ga0080559_TMP4869; L-2,4-diaminobutyrate transaminase: Ga0080559_TMP4597.
4) L-2,4-Diaminobutanoate <=> N(gamma)-Acetyldiaminobutyrate. L-2,4-Diaminobutanoate + Acetyl-CoA <=> N(gamma)-Acetyldiaminobutyrate + CoA (R06978, EC 2.3.1.178). Catalysed by L-2,4-diaminobutyric acid acetyltransferase: Ga0080559_TMP4868.
5) N(gamma)-Acetyldiaminobutyrate <=> Ectoine. N(gamma)-Acetyldiaminobutyrate <=> H2O + Ectoine (R06979, EC 4.2.1.108). Catalysed by L-ectoine synthase: Ga0080559_TMP4870.

Reaction sequence 5
1) beta-D-Glucose 6-phosphate <=> D-Glucono-1,5-lactone 6-phosphate. Reaction R02736 (Ga0080559_TMP4263), as in step 1 of reaction sequence 3.
2) D-Glucono-1,5-lactone 6-phosphate <=> 6-Phospho-D-gluconate. Reaction R02035 (Ga0080559_TMP4262), as in step 2 of reaction sequence 3.
3) 6-Phospho-D-gluconate <=> 2-Dehydro-3-deoxy-6-phospho-D-gluconate. 6-Phospho-D-gluconate <=> 2-Dehydro-3-deoxy-6-phospho-D-gluconate + H2O (R02036, EC 4.2.1.12). Catalysed by phosphogluconate dehydratase: Ga0080559_TMP4812.
4) 2-Dehydro-3-deoxy-6-phospho-D-gluconate <=> D-Glyceraldehyde 3-phosphate + Pyruvate (R05605, EC 4.1.2.14). Catalysed by 2-dehydro-3-deoxyphosphogluconate aldolase / (4S)-4-hydroxy-2-oxoglutarate aldolase: Ga0080559_TMP4029.

Reaction sequence 6
1) Nitrate <=> Nitrite. Nitrite + Acceptor + H2O <=> Nitrate + Reduced acceptor (R00798, EC 1.7.99.-). Catalysed by assimilatory nitrate reductase catalytic subunit: Ga0080559_TMP2791, Ga0080559_TMP4478.
2) Nitrite <=> Ammonia. Ammonia + 3 NAD+ + 2 H2O <=> Nitrite + 3 NADH + 3 H+ (R00787, EC 1.7.1.4). Catalysed by nitrite reductase [NAD(P)H] small subunit: Ga0080559_TMP2792, Ga0080559_TMP4479; nitrite reductase [NAD(P)H] large subunit: Ga0080559_TMP2793, Ga0080559_TMP4480. Alternatively: Ammonia + 3 NADP+ + 2 H2O <=> Nitrite + 3 NADPH + 3 H+ (R00789, EC 1.7.1.4). Catalysed by nitrite reductase [NAD(P)H] small subunit: Ga0080559_TMP2792, Ga0080559_TMP4479; nitrite reductase [NAD(P)H] large subunit: Ga0080559_TMP2793, Ga0080559_TMP4480.

Reaction sequence 7
1) Phthalate <=> cis-4,5-Dihydroxycyclohexa-1(6),2-diene-1,2-dicarboxylate. Phthalate + Oxygen + NADH + H+ <=> cis-4,5-Dihydroxycyclohexa-1(6),2-diene-1,2-dicarboxylate + NAD+ (R03630, EC 1.14.12.7). Catalysed by phthalate 4,5-dioxygenase: Ga0080559_TMP5103; phthalate 4,5-dioxygenase reductase component: Ga0080559_TMP5105.
2) cis-4,5-Dihydroxycyclohexa-1(6),2-diene-1,2-dicarboxylate <=> 4,5-Dihydroxyphthalate. cis-4,5-Dihydroxycyclohexa-1(6),2-diene-1,2-dicarboxylate + NAD+ <=> 4,5-Dihydroxyphthalate + NADH + H+ (R05275, EC 1.3.1.64). Catalysed by phthalate 4,5-cis-dihydrodiol dehydrogenase: Ga0080559_TMP5106.
3) 4,5-Dihydroxyphthalate <=> 3,4-Dihydroxybenzoate. 4,5-Dihydroxyphthalate <=> 3,4-Dihydroxybenzoate + CO2 (R01635, EC 4.1.1.55). Catalysed by 4,5-dihydroxyphthalate decarboxylase: Ga0080559_TMP5107.

Reaction sequence 8
1) (S)-Malate <=> Pyruvate + CO2. (S)-Malate + NADP+ <=> Pyruvate + CO2 + NADPH + H+ (R00216, EC 1.1.1.40). Catalysed by malate dehydrogenase (oxaloacetate-decarboxylating)(NADP+): Ga0080559_TMP1909, Ga0080559_TMP3168.
2) Pyruvate <=> Phosphoenolpyruvate. ATP + Pyruvate + Orthophosphate <=> AMP + Phosphoenolpyruvate + Diphosphate (R00206, EC 2.7.9.1). Catalysed by pyruvate, orthophosphate dikinase: Ga0080559_TMP2959.

Reaction sequence 9 (genes listed for only part of it)
1) Acetyl-CoA <=> Malonyl-CoA. ATP + Acetyl-CoA + HCO3- <=> ADP + Orthophosphate + Malonyl-CoA (R00742, EC 6.4.1.2). Catalysed by acetyl-CoA carboxylase, biotin carboxylase subunit: Ga0080559_TMP1013; acetyl-CoA carboxylase carboxyl transferase subunit alpha: Ga0080559_TMP1546; acetyl-CoA carboxylase carboxyl transferase subunit beta: Ga0080559_TMP2038; acetyl-CoA carboxylase biotin carboxyl carrier protein: Ga0080559_TMP1012.
2) Malonyl-CoA <=> 3-Oxopropanoate. Reaction R00740. No gene is listed for this step.
3) 3-Oxopropanoate <=> 3-Hydroxypropanoate. Reaction R09289. No gene is listed for this step.
4) 3-Hydroxypropanoate <=> 3-Hydroxypropionyl-CoA. Reaction R09286. No gene is listed for this step.
5) 3-Hydroxypropionyl-CoA <=> Propenoyl-CoA. 3-Hydroxypropionyl-CoA <=> Propenoyl-CoA + H2O (R03045, EC 4.2.1.17). Catalysed by 3-hydroxyacyl-CoA dehydrogenase / enoyl-CoA hydratase / 3-hydroxybutyryl-CoA epimerase: Ga0080559_TMP3452.
6) Propenoyl-CoA <=> Propanoyl-CoA. Propanoyl-CoA + NADP+ <=> Propenoyl-CoA + NADPH + H+ (R00919, EC 1.3.1.-). Catalysed by acrylyl-CoA reductase (NADPH): Ga0080559_TMP4279.
7) Propanoyl-CoA <=> (S)-Methylmalonyl-CoA. Reaction R01859 (Ga0080559_TMP703, Ga0080559_TMP710), as in step 12 of reaction sequence 1.
8) (S)-Methylmalonyl-CoA <=> (R)-Methylmalonyl-CoA. Reaction R02765 (Ga0080559_TMP2072), as in step 13 of reaction sequence 1.
9) (R)-Methylmalonyl-CoA <=> Succinyl-CoA. Reaction R00833 (Ga0080559_TMP698), as in step 14 of reaction sequence 1.
10) Succinyl-CoA <=> Succinate. Reaction R00406. No gene is listed for this step.
11) Succinate <=> Fumarate. Quinone + Succinate <=> Hydroquinone + Fumarate (R02164, EC 1.3.5.1). Catalysed by succinate dehydrogenase flavoprotein subunit: Ga0080559_TMP1128; succinate dehydrogenase iron-sulfur subunit: Ga0080559_TMP1124; succinate dehydrogenase cytochrome b subunit: Ga0080559_TMP1130; succinate dehydrogenase membrane anchor subunit: Ga0080559_TMP1129.
12) Fumarate <=> (S)-Malate. (S)-Malate <=> Fumarate + H2O (R01082, EC 4.2.1.2). Catalysed by fumarate hydratase, class II: Ga0080559_TMP3793.
13) (S)-Malate <=> L-Malyl-CoA. Reaction R00406. No gene is listed for this step.
14) L-Malyl-CoA <=> Acetyl-CoA + Glyoxylate. Reaction R00473 (Ga0080559_TMP1541), as in step 10 of reaction sequence 1.
15) From the product of step 6: Propanoyl-CoA <=> L-erythro-3-Methylmalyl-CoA. Reaction R00934 (Ga0080559_TMP1541), as in step 9 of reaction sequence 1.
16) L-erythro-3-Methylmalyl-CoA <=> 2-Methylfumaryl-CoA. Reaction R05076 (Ga0080559_TMP1133), as in step 8 of reaction sequence 1.
17) 2-Methylfumaryl-CoA <=> 3-Methylfumaryl-CoA. Reaction R09283. No gene is listed for this step.
18) 3-Methylfumaryl-CoA <=> (3S)-Citramalyl-CoA. 3-Methylfumaryl-CoA + H2O <=> (3S)-Citramalyl-CoA (R09282, EC 4.2.1.153). Catalysed by 3-methylfumaryl-CoA hydratase: Ga0080559_TMP1645.
19) (3S)-Citramalyl-CoA <=> Acetyl-CoA + Pyruvate (R00237, EC 4.1.3.25). Catalysed by malyl-CoA/(S)-citramalyl-CoA lyase: Ga0080559_TMP1541.

Reaction sequence 10 (genes listed for only part of it)
1) Oxaloacetate + Acetyl-CoA <=> Citrate. Citrate + CoA <=> Acetyl-CoA + H2O + Oxaloacetate (R00351, EC 2.3.3.1). Catalysed by citrate synthase: Ga0080559_TMP4253.
2) Citrate <=> cis-Aconitate. Citrate <=> cis-Aconitate + H2O (R01325, EC 4.2.1.3). Catalysed by aconitate hydratase A / 2-methylisocitrate dehydratase: Ga0080559_TMP3402.
3) cis-Aconitate <=> Isocitrate. Isocitrate <=> cis-Aconitate + H2O (R01900, EC 4.2.1.3). Catalysed by aconitate hydratase A / 2-methylisocitrate dehydratase: Ga0080559_TMP3402.
4) Isocitrate <=> Oxalosuccinate. Isocitrate + NADP+ <=> Oxalosuccinate + NADPH + H+ (R01899, EC 1.1.1.42). Catalysed by isocitrate dehydrogenase: Ga0080559_TMP1750, Ga0080559_TMP3544.
5) Oxalosuccinate <=> 2-Oxoglutarate. Oxalosuccinate <=> 2-Oxoglutarate + CO2 (R00268, EC 1.1.1.42). Catalysed by isocitrate dehydrogenase: Ga0080559_TMP1750, Ga0080559_TMP3544.
6) 2-Oxoglutarate <=> L-Glutamate. L-Glutamate + NADP+ + H2O <=> 2-Oxoglutarate + Ammonia + NADPH + H+ (R00248, EC 1.4.1.13, 1.4.1.3). Catalysed by glutamate dehydrogenase (NAD(P)+): Ga0080559_TMP2730; glutamate synthase (NADPH) large chain: Ga0080559_TMP1255; glutamate synthase (NADPH) small chain: Ga0080559_TMP1253.
7) L-Glutamate <=> L-threo-3-Methylaspartate. Reaction R00262. No gene is listed for this step.
8) L-threo-3-Methylaspartate <=> Mesaconate. Reaction R03696. No gene is listed for this step.
9) Mesaconate <=> 2-Methylfumaryl-CoA. Reaction R10904. No gene is listed for this step.
10) 2-Methylfumaryl-CoA <=> L-erythro-3-Methylmalyl-CoA. Reaction R05076 (Ga0080559_TMP1133), as in step 8 of reaction sequence 1.
11) L-erythro-3-Methylmalyl-CoA <=> Glyoxylate. Reaction R00934 (Ga0080559_TMP1541), as in step 9 of reaction sequence 1.
12) Glyoxylate + Acetyl-CoA <=> L-Malyl-CoA. Reaction R00473 (Ga0080559_TMP1541), as in step 10 of reaction sequence 1.
13) L-Malyl-CoA <=> (S)-Malate. Reaction R10612 (Ga0080559_TMP1136), as in step 11 of reaction sequence 1.
14) (S)-Malate <=> Oxaloacetate. (S)-Malate + NAD+ <=> Oxaloacetate + NADH + H+ (R00342, EC 1.1.1.37). Catalysed by malate dehydrogenase: Ga0080559_TMP1139.

Reaction sequence 11 (genes listed for only part of it)
1) Acetyl-CoA <=> Pyruvate. Reaction R01196 or R10866. No gene is listed for this step.
2) Pyruvate <=> Phosphoenolpyruvate. ATP + Pyruvate + H2O <=> AMP + Phosphoenolpyruvate + Orthophosphate (R00199, EC 2.7.9.2). Catalysed by pyruvate, water dikinase: Ga0080559_TMP1766. Alternatively: Reaction R00206 (Ga0080559_TMP2959), as in step 2 of reaction sequence 8.
3) Phosphoenolpyruvate <=> Oxaloacetate. Reaction R00345. No gene is listed for this step.
  Alternative to steps 2-3: Pyruvate <=> Oxaloacetate. ATP + Pyruvate + HCO3- <=> ADP + Orthophosphate + Oxaloacetate (R00344, EC 6.4.1.1). Catalysed by pyruvate carboxylase: Ga0080559_TMP727.
4) Oxaloacetate <=> (S)-Malate. Reaction R00342 (Ga0080559_TMP1139), as in step 14 of reaction sequence 10.
5) (S)-Malate <=> Fumarate. Reaction R01082 (Ga0080559_TMP3793), as in step 12 of reaction sequence 9.
6) Fumarate <=> Succinate. Reaction R02164 (Ga0080559_TMP1128, Ga0080559_TMP1124, Ga0080559_TMP1130, Ga0080559_TMP1129), as in step 11 of reaction sequence 9.
7) Succinate <=> Succinyl-CoA. ATP + Succinate + CoA <=> ADP + Orthophosphate + Succinyl-CoA (R00405, EC 6.2.1.5). Catalysed by succinyl-CoA synthetase alpha subunit: Ga0080559_TMP1143; succinyl-CoA synthetase beta subunit: Ga0080559_TMP1141.
8) Succinyl-CoA <=> 2-Oxoglutarate. Reaction R01197. No gene is listed for this step.
9) 2-Oxoglutarate <=> Isocitrate. Isocitrate + NADP+ <=> 2-Oxoglutarate + CO2 + NADPH + H+ (R00267, EC 1.1.1.42). Catalysed by isocitrate dehydrogenase: Ga0080559_TMP1750, Ga0080559_TMP3544.
10) Isocitrate <=> cis-Aconitate. Reaction R01900 (Ga0080559_TMP3402), as in step 3 of reaction sequence 10.
11) cis-Aconitate <=> Citrate. Reaction R01325 (Ga0080559_TMP3402), as in step 2 of reaction sequence 10.
12) Citrate <=> (3S)-Citryl-CoA. Reaction R01322. No gene is listed for this step.
13) (3S)-Citryl-CoA <=> Oxaloacetate + Acetyl-CoA. Reaction R00354. No gene is listed for this step.

Reaction sequence 12 (genes listed for only part of it)
1) Glycine <=> L-Serine. 5,10-Methylenetetrahydrofolate + Glycine + H2O <=> Tetrahydrofolate + L-Serine (R00945, EC 2.1.2.1). Catalysed by glycine hydroxymethyltransferase: Ga0080559_TMP3175.
2) L-Serine <=> Hydroxypyruvate. L-Serine + Glyoxylate <=> Hydroxypyruvate + Glycine (R00588, EC 2.6.1.45). Catalysed by alanine-glyoxylate transaminase / serine-glyoxylate transaminase / serine-pyruvate transaminase: Ga0080559_TMP3051.
3) Hydroxypyruvate <=> D-Glycerate. D-Glycerate + NAD+ <=> Hydroxypyruvate + NADH + H+ (R01388, EC 1.1.1.26, 1.1.1.81). Catalysed by glyoxylate reductase: Ga0080559_TMP1980; glyoxylate/hydroxypyruvate reductase: Ga0080559_TMP1100, Ga0080559_TMP2617, Ga0080559_TMP3240, Ga0080559_TMP3335, Ga0080559_TMP5166.
4) D-Glycerate <=> 2-Phospho-D-glycerate. D-Glycerate + ATP <=> 2-Phospho-D-glycerate + ADP (R08572, EC 2.7.1.165). Catalysed by glycerate 2-kinase: Ga0080559_TMP3838.
5) 2-Phospho-D-glycerate <=> Phosphoenolpyruvate. 2-Phospho-D-glycerate <=> Phosphoenolpyruvate + H2O (R00658, EC 4.2.1.11). Catalysed by enolase 1/2/3: Ga0080559_TMP3987.
6) Phosphoenolpyruvate <=> Oxaloacetate. Reaction R00345. No gene is listed for this step.
7) Oxaloacetate <=> (S)-Malate. Reaction R00342 (Ga0080559_TMP1139), as in step 14 of reaction sequence 10.
8) (S)-Malate <=> L-Malyl-CoA. Reaction R01256. No gene is listed for this step.
9) L-Malyl-CoA <=> Glyoxylate. Reaction R00473 (Ga0080559_TMP1541), as in step 10 of reaction sequence 1.
10) Glyoxylate <=> Glycine. Reaction R00588 (Ga0080559_TMP3051), as in step 2 of reaction sequence 12.

Reaction sequence 13 (genes listed for only part of it)
1) Nitrate <=> Nitrite. Reaction R00798 (Ga0080559_TMP2791, Ga0080559_TMP4478), as in step 1 of reaction sequence 6.
2) Nitrite <=> Nitric oxide. Nitric oxide + H2O + Ferricytochrome c <=> Nitrite + Ferrocytochrome c + H+ (R00783, EC 1.7.2.1). Catalysed by nitrite reductase (NO-forming): Ga0080559_TMP1598. Alternatively: Nitric oxide + H2O + Oxidized azurin <=> Nitrite + Reduced azurin + H+ (R00785, EC 1.7.2.1). Catalysed by nitrite reductase (NO-forming): Ga0080559_TMP1598.
3) Nitric oxide <=> Nitrous oxide. 2 Nitric oxide + 2 Ferrocytochrome c + 2 H+ <=> Nitrous oxide + 2 Ferricytochrome c + H2O (R00294, EC 1.7.2.5). Catalysed by nitric oxide reductase subunit C: Ga0080559_TMP1608; nitric oxide reductase subunit B: Ga0080559_TMP1607.
4) Nitrous oxide <=> Nitrogen. Reaction R02804. No gene is listed for this step.

Reaction sequence 14 (genes listed for only part of it)
1) Sulfate <=> Adenylyl sulfate. ATP + Sulfate <=> Diphosphate + Adenylyl sulfate (R00529, EC 2.7.7.4). Catalysed by sulfate adenylyltransferase: Ga0080559_TMP2563.
2) Adenylyl sulfate <=> 3'-Phosphoadenylyl sulfate. Reaction R00509. No gene is listed for this step.
3) 3'-Phosphoadenylyl sulfate <=> Sulfite. Thioredoxin + 3'-Phosphoadenylyl sulfate <=> Thioredoxin disulfide + Sulfite + Adenosine 3',5'-bisphosphate (R02021, EC 1.8.4.8). Catalysed by phosphoadenosine phosphosulfate reductase: Ga0080559_TMP4425.
4) Sulfite <=> Hydrogen sulfide. Hydrogen sulfide + 3 NADP+ + 3 H2O <=> Sulfite + 3 NADPH + 3 H+ (R00858, EC 1.8.1.2). Catalysed by sulfite reductase (NADPH) flavoprotein alpha-component: Ga0080559_TMP133; sulfite reductase (NADPH) hemoprotein beta-component: Ga0080559_TMP4424.

Reaction sequence 15 (genes listed for only part of it)
1) D-Galacturonate <=> D-Tagaturonate. Reaction R01983. No gene is listed for this step.
2) D-Tagaturonate <=> D-Altronate. D-Altronate + NAD+ <=> D-Tagaturonate + NADH + H+ (R02555, EC 1.1.1.58). Catalysed by tagaturonate reductase: Ga0080559_TMP2185.
3) D-Altronate <=> 2-Dehydro-3-deoxy-D-gluconate. Reaction R01540. No gene is listed for this step.
4) 2-Dehydro-3-deoxy-D-gluconate <=> 2-Dehydro-3-deoxy-6-phospho-D-gluconate. ATP + 2-Dehydro-3-deoxy-D-gluconate <=> ADP + 2-Dehydro-3-deoxy-6-phospho-D-gluconate (R01541, EC 2.7.1.45). Catalysed by 2-dehydro-3-deoxygluconokinase: Ga0080559_TMP4344.
5) 2-Dehydro-3-deoxy-6-phospho-D-gluconate <=> Pyruvate + D-Glyceraldehyde 3-phosphate. Reaction R05605 (Ga0080559_TMP4029), as in step 4 of reaction sequence 5.

Reaction sequence 16 (genes listed for only part of it)
1) Ectoine <=> N(alpha)-Acetyl-L-2,4-diaminobutyrate. Ectoine + H2O <=> N(alpha)-Acetyl-L-2,4-diaminobutyrate (R09800, EC 3.5.4.44). Catalysed by ectoine hydrolase: Ga0080559_TMP1087, Ga0080559_TMP3721.
2) N(alpha)-Acetyl-L-2,4-diaminobutyrate <=> L-2,4-Diaminobutanoate. Reaction R09801. No gene is listed for this step.
3) L-2,4-Diaminobutanoate <=> L-Aspartate 4-semialdehyde. Reaction R06977 (Ga0080559_TMP4869, Ga0080559_TMP4597), as in step 3 of reaction sequence 4.
4) L-Aspartate 4-semialdehyde <=> L-Aspartate. L-Aspartate 4-semialdehyde + NAD+ + H2O <=> L-Aspartate + NADH + H+ (R09805, EC 1.2.1.-). Catalysed by aspartate-semialdehyde dehydrogenase: Ga0080559_TMP4596.

Reaction sequence 17 (genes listed for only part of it)
1) Catechol <=> cis,cis-Muconate. Reaction R00817. No gene is listed for this step.
2) cis,cis-Muconate <=> (S)-5-Oxo-2,5-dihydrofuran-2-acetate (R06989, EC 5.5.1.1). Catalysed by muconate cycloisomerase: Ga0080559_TMP1225.
3) (S)-5-Oxo-2,5-dihydrofuran-2-acetate <=> 2-Oxo-2,3-dihydrofuran-5-acetate. Reaction R06990. No gene is listed for this step.
4) 2-Oxo-2,3-dihydrofuran-5-acetate <=> 3-Oxoadipate. 2-Oxo-2,3-dihydrofuran-5-acetate + H2O <=> 3-Oxoadipate (R02991, EC 3.1.1.24). Catalysed by 3-oxoadipate enol-lactonase: Ga0080559_TMP1183, Ga0080559_TMP5089.

Reaction sequence 18 (genes listed for only part of it)
1) S,S-Dimethyl-beta-propiothetin <=> 3-(Methylthio)propanoate. Reaction R10333. No gene is listed for this step.
2) 3-(Methylthio)propanoate <=> 3-(Methylthio)propanoyl-CoA. ATP + 3-(Methylthio)propanoate + CoA <=> AMP + Diphosphate + 3-(Methylthio)propanoyl-CoA (R10820, EC 6.2.1.44). Catalysed by 3-(methylthio)propionyl---CoA ligase: Ga0080559_TMP1044.
3) 3-(Methylthio)propanoyl-CoA <=> 3-(Methylthio)acryloyl-CoA. 3-(Methylthio)propanoyl-CoA + Acceptor <=> 3-(Methylthio)acryloyl-CoA + Reduced acceptor (R11130, EC 1.3.99.41). Catalysed by 3-(methylsulfanyl)propanoyl-CoA dehydrogenase: Ga0080559_TMP1638, Ga0080559_TMP3456.
4) 3-(Methylthio)acryloyl-CoA <=> Methanethiol + Acetaldehyde. Reaction R10936. No gene is listed for this step.

Further reactions
  Crotonoyl-CoA <=> (S)-3-Hydroxybutanoyl-CoA. (S)-3-Hydroxybutanoyl-CoA <=> Crotonoyl-CoA + H2O (R03026, EC 4.2.1.17). Catalysed by 3-hydroxyacyl-CoA dehydrogenase / enoyl-CoA hydratase / 3-hydroxybutyryl-CoA epimerase: Ga0080559_TMP3452.
  (S)-3-Hydroxybutanoyl-CoA <=> Acetoacetyl-CoA. (S)-3-Hydroxybutanoyl-CoA + NAD+ <=> Acetoacetyl-CoA + NADH + H+ (R01975, EC 1.1.1.35). Catalysed by 3-hydroxyacyl-CoA dehydrogenase / enoyl-CoA hydratase / 3-hydroxybutyryl-CoA epimerase: Ga0080559_TMP3452; 3-hydroxyacyl-CoA dehydrogenase: Ga0080559_TMP994.
  5-Oxopentanoate <=> Glutarate. 5-Oxopentanoate + NAD+ + H2O <=> Glutarate + NADH + H+ (R02401, EC 1.2.1.20). Catalysed by succinate-semialdehyde dehydrogenase / glutarate-semialdehyde dehydrogenase: Ga0080559_TMP2017, Ga0080559_TMP2625, Ga0080559_TMP3286.
  Glutarate <=> Glutaryl-CoA. Glutarate + Succinyl-CoA <=> Glutaryl-CoA + Succinate (R13035, EC 2.8.3.-). Catalysed by glutaryl-CoA transferase: Ga0080559_TMP1058.
  Glutaryl-CoA <=> Crotonoyl-CoA. Glutaryl-CoA + Electron-transferring flavoprotein <=> Crotonoyl-CoA + Reduced electron-transferring flavoprotein + CO2 (R02488, EC 1.3.8.6). Catalysed by glutaryl-CoA dehydrogenase: Ga0080559_TMP3450.
  Delta1-Piperideine-2-carboxylate <=> L-Pipecolate. L-Pipecolate + NADP+ <=> Delta1-Piperideine-2-carboxylate + NADPH + H+ (R02203, EC 1.5.1.21). Catalysed by delta1-piperideine-2-carboxylate reductase: Ga0080559_TMP2154.
  L-Pipecolate <=> (S)-2,3,4,5-Tetrahydropyridine-2-carboxylate. (S)-2,3,4,5-Tetrahydropyridine-2-carboxylate <=> L-Pipecolate (R08414). Catalysed by L-pipecolate oxidase: Ga0080559_TMP3468.
  L-2-Aminoadipate 6-semialdehyde <=> L-2-Aminoadipate (R13037). Catalysed by L-aminoadipate-semialdehyde dehydrogenase: Ga0080559_TMP471.
  2-Oxoadipate <=> (R)-2-Hydroxyglutarate. 2-Oxoadipate + Oxygen <=> (R)-2-Hydroxyglutarate + CO2 (R13011, EC 1.13.11.93). Catalysed by 2-oxoadipate dioxygenase/decarboxylase: Ga0080559_TMP470.
  trans-Cinnamate <=> cis-3-(3-Carboxyethenyl)-3,5-cyclohexadiene-1,2-diol. trans-Cinnamate + Oxygen + NADH + H+ <=> cis-3-(3-Carboxyethenyl)-3,5-cyclohexadiene-1,2-diol + NAD+ (R06783, EC 1.14.12.19). Catalysed by 3-phenylpropionate/trans-cinnamate dioxygenase ferredoxin reductase component: Ga0080559_TMP2340.
  2-(1,2-Epoxy-1,2-dihydrophenyl)acetyl-CoA <=> 2-Oxepin-2(3H)-ylideneacetyl-CoA (R09837, EC 5.3.3.18). Catalysed by 2-(1,2-epoxy-1,2-dihydrophenyl)acetyl-CoA isomerase: Ga0080559_TMP4254.
  3-Oxo-5,6-dehydrosuberyl-CoA <=> 5-Carboxy-2-pentenoyl-CoA. 3-Oxo-5,6-dehydrosuberyl-CoA + CoA <=> 5-Carboxy-2-pentenoyl-CoA + Acetyl-CoA (R09839, EC 2.3.1.223). Catalysed by 2-(1,2-epoxy-1,2-dihydrophenyl)acetyl-CoA isomerase: Ga0080559_TMP4254.
  5-Carboxy-2-pentenoyl-CoA <=> (3S)-3-Hydroxyadipyl-CoA. 5-Carboxy-2-pentenoyl-CoA + H2O <=> (3S)-3-Hydroxyadipyl-CoA (R06942, EC 4.2.1.17). Catalysed by 3-hydroxyacyl-CoA dehydrogenase / enoyl-CoA hydratase / 3-hydroxybutyryl-CoA epimerase: Ga0080559_TMP3452.
  (3S)-3-Hydroxyadipyl-CoA <=> 3-Oxoadipyl-CoA. (3S)-3-Hydroxyadipyl-CoA + NAD+ <=> 3-Oxoadipyl-CoA + NADH + H+ (R06941, EC 1.1.1.157, 1.1.1.35). Catalysed by 3-hydroxybutyryl-CoA dehydrogenase: Ga0080559_TMP2642, Ga0080559_TMP4203, Ga0080559_TMP5115; 3-hydroxyacyl-CoA dehydrogenase / enoyl-CoA hydratase / 3-hydroxybutyryl-CoA epimerase: Ga0080559_TMP3452.
  3-Oxoadipyl-CoA <=> Succinyl-CoA. Succinyl-CoA + Acetyl-CoA <=> CoA + 3-Oxoadipyl-CoA (R00829, EC 2.3.1.174). Catalysed by 3-oxoadipyl-CoA thiolase: Ga0080559_TMP182, Ga0080559_TMP5091.
  Acetate <=> Acetyl phosphate. ATP + Acetate <=> ADP + Acetyl phosphate (R00315, EC 2.7.2.1). Catalysed by acetate kinase: Ga0080559_TMP3292, Ga0080559_TMP4895.
  Acetate <=> Acetyl-CoA. ATP + Acetate + CoA <=> AMP + Diphosphate + Acetyl-CoA (R00235, EC 6.2.1.1). Catalysed by acetyl-CoA synthetase: Ga0080559_TMP1011, Ga0080559_TMP4184, Ga0080559_TMP4577, Ga0080559_TMP4797.
  Formate + Tetrahydrofolate <=> 10-Formyltetrahydrofolate. Tetrahydrofolate + Formate + ATP <=> ADP + Orthophosphate + 10-Formyltetrahydrofolate (R00943, EC 6.3.4.3). Catalysed by formate--tetrahydrofolate ligase: Ga0080559_TMP1517.
  10-Formyltetrahydrofolate <=> 5,10-Methenyltetrahydrofolate. 5,10-Methenyltetrahydrofolate + H2O <=> 10-Formyltetrahydrofolate + H+ (R01655, EC 3.5.4.9). Catalysed by methylenetetrahydrofolate dehydrogenase (NADP+) / methenyltetrahydrofolate cyclohydrolase: Ga0080559_TMP1515.
  5,10-Methenyltetrahydrofolate <=> 5,10-Methylenetetrahydrofolate. 5,10-Methylenetetrahydrofolate + NADP+ <=> 5,10-Methenyltetrahydrofolate + NADPH (R01220, EC 1.5.1.5). Catalysed by methylenetetrahydrofolate dehydrogenase (NADP+) / methenyltetrahydrofolate cyclohydrolase: Ga0080559_TMP1515.
  5,10-Methylenetetrahydrofolate <=> 5-Methyltetrahydrofolate. 5-Methyltetrahydrofolate + NAD+ <=> 5,10-Methylenetetrahydrofolate + NADH + H+ (R07168, EC 1.5.1.54). Catalysed by methylenetetrahydrofolate reductase (NADH): Ga0080559_TMP4032, Ga0080559_TMP4234.
  Maleamate <=> Maleic acid. Maleic acid + Ammonia <=> Maleamate + H2O (R03540, EC 3.5.1.107). Catalysed by maleamate amidohydrolase: Ga0080559_TMP3661.
  Maleic acid <=> Fumarate (R01087, EC 5.2.1.1). Catalysed by maleate isomerase: Ga0080559_TMP4590, Ga0080559_TMP4915.
  (2R)-3-Sulfolactate <=> 3-Sulfopyruvate. (2R)-3-Sulfolactate + NAD+ <=> 3-Sulfopyruvate + NADH + H+ (R07136, EC 1.1.1.37). Catalysed by malate dehydrogenase: Ga0080559_TMP1139.
  D-Galactonate <=> 2-Dehydro-3-deoxy-D-galactonate. D-Galactonate <=> 2-Dehydro-3-deoxy-D-galactonate + H2O (R03033, EC 4.2.1.6). Catalysed by galactonate dehydratase: Ga0080559_TMP3576.
  L-Ribulose 5-phosphate <=> D-Xylulose 5-phosphate (R05850, EC 5.1.3.4). Catalysed by L-ribulose-5-phosphate 4-epimerase: Ga0080559_TMP5198.
  Trimethylamine <=> 2-(Methylthio)ethanesulfonate. Trimethylamine + Coenzyme M <=> 2-(Methylthio)ethanesulfonate + Dimethylamine (R09124, EC 2.1.1.250). Catalysed by trimethylamine---corrinoid protein Co-methyltransferase: Ga0080559_TMP4027.
  S,S-Dimethyl-beta-propiothetin <=> Dimethyl sulfide + Acrylic acid (R02574, EC 4.4.1.3). Catalysed by dimethylpropiothetin dethiomethylase: Ga0080559_TMP1370.
  3-Oxopropanoate <=> Acetyl-CoA. 3-Oxopropanoate + CoA + NAD+ <=> Acetyl-CoA + CO2 + NADH + H+ (R00705, EC 1.2.1.18, 1.2.1.27). Catalysed by malonate-semialdehyde dehydrogenase (acetylating) / methylmalonate-semialdehyde dehydrogenase: Ga0080559_TMP3765.
  3-Oxopropanoate <=> Acetyl-CoA. 3-Oxopropanoate + CoA + NADP+ <=> Acetyl-CoA + CO2 + NADPH + H+ (R00706, EC 1.2.1.18). Catalysed by malonate-semialdehyde dehydrogenase (acetylating) / methylmalonate-semialdehyde dehydrogenase: Ga0080559_TMP3765.
  D-Fructose 6-phosphate <=> D-Fructose 1,6-bisphosphate. ATP + D-Fructose 6-phosphate <=> ADP + D-Fructose 1,6-bisphosphate (R00756, EC 2.7.1.11). Catalysed by 6-phosphofructokinase 2: Ga0080559_TMP1810.
  Oxaloacetate <=> Phosphoenolpyruvate. ATP + Oxaloacetate <=> ADP + Phosphoenolpyruvate + CO2 (R00341, EC 4.1.1.49). Catalysed by phosphoenolpyruvate carboxykinase (ATP): Ga0080559_TMP2650.

This pathway is Microbial metabolism in diverse environments - Salipiger profundus.
KEGG pathway tpro01120
Class: Pathway map
